Vitamin B6 metabolism in Parabacteroides sp. D25
Subsystem of 658661.0 (lanl/friendlyNets), a genome-scale metabolic model of Parabacteroides sp. D25. It holds 10 reactions and 9 genes.
The model file names no subsystems; reactions are grouped by the subsystem or pathway that their identifiers have in BiGG, VMH, KEGG or MetaCyc, so a group may be only a fragment of its pathway.

1. pyridoxine 5'-phosphate synthase, EC 2.6.99.2
   1-deoxy-D-xylulose5-phosphate + 3-Amino-2-oxopropyl phosphate => Phosphate + Pyridoxine phosphate + 2 H2O + H+  (cytosol)
   Genes: EKN27134.1

2. Pyridoxine 5-phosphate:oxygen oxidoreductase (deaminating), EC 1.4.3.5
   O2 + Pyridoxine phosphate => Pyridoxal phosphate + H2O2  (cytosol)
   Genes: EKN31020.1 or EKN31356.1 or EKN24628.1

3. NAD-dependent threonine 4-phosphate dehydrogenase, EC 1.1.1.262
   4-(Phosphonooxy)-threonine + NAD <=> 2-Amino-3-oxo-4-phosphonooxybutyrate + NADH + H+  (cytosol)
   Genes: EKN25991.1

4. 4-phospho-D-erythronate:NAD+ 2-oxidoreductase, EC 1.1.1.290
   4-Phosphoerythronate + NAD <=> 2-Oxo-3-hydroxy-4-phosphobutanoate + NADH + H+  (cytosol)
   Genes: EKN25530.1

5. O-Phospho-4-hydroxy-L-threonine:2-oxoglutarate aminotransferase, EC 2.6.1.52
   2-Oxoglutarate + 4-(Phosphonooxy)-threonine <=> L-Glutamate + 2-Oxo-3-hydroxy-4-phosphobutanoate  (cytosol)
   Genes: EKN27034.1

6. ATP:pyridoxal 5'-phosphotransferase, EC 2.7.1.35
   Pyridoxal + ATP => ADP + Pyridoxal phosphate + H+  (cytosol)
   Genes: EKN32050.1

7. O-Phospho-4-hydroxy-L-threonine phospho-lyase (adding water), EC 4.2.3.1
   H2O + 4-(Phosphonooxy)-threonine => 4-Hydroxy-L-threonine + Phosphate  (cytosol)
   Genes: EKN26052.1

8. ATP:pyridoxine 5'-phosphotransferase, EC 2.7.1.-, 2.7.1.35
   Pyridoxol + ATP => ADP + H+ + Pyridoxine phosphate  (cytosol)
   Genes: EKN32050.1

9. ATP:pyridoxal 5'-phosphotransferase, EC 2.7.1.35
   PM + ATP => ADP + H+ + Pyridoxamine phosphate  (cytosol)
   Genes: EKN32050.1

10. Pyridoxamine-5'-phosphate:oxygen oxidoreductase (deaminating), EC 1.4.3.5
   Pyridoxamine phosphate + H2O + O2 => Pyridoxal phosphate + NH3 + H2O2  (cytosol)
   Genes: EKN31020.1 or EKN31356.1 or EKN24628.1